Organism: Mus musculus
Category: Metabolic
Propagated by homology from PW043237

Description
A triglyceride (TG, triacylglycerol, TAG, or triacylglyceride) is an ester derived from glycerol and three fatty acids. Triglycerides are the main constituents of body fat in humans and other animals, as well as vegetable fat. They are also present in the blood to enable the bidirectional transference of adipose fat and blood glucose from the liver, and are a major component of human skin oils. (Wikipedia) De novo biosynthesis of triglycerides is also known as the phosphatidic acid pathway, and it is mainly associated with the liver and adipose tissue. All membrane-localized enzymes are coloured dark green in the image. First, dihydroxyacetone phosphate (or glycerone phosphate) from glycolysis is used by the cytosolic enzyme glycerol-3-phosphate dehydrogenase [NAD(+)] to synthesize sn-glycerol 3-phosphate. Second, the mitochondrial outer membrane enzyme glycerol-3-phosphate acyltransferase esterifies an acyl-group to the sn-1 position of sn-glycerol 3-phosphate to form 1-acyl-sn-glycerol 3-phosphate (lysophosphatidic acid or LPA). The next three steps are localized to the endoplasmic reticulum membrane. The enzyme 1-acyl-sn-glycerol-3-phosphate acyltransferase converts LPA into phosphatidic acid (1,2-diacyl-sn-glycerol 3-phosphate) by esterifying an acyl-group to the sn-2 position of the glycerol backbone. Next, magnesium-dependent phosphatidate phosphatase catalyzes the conversion of phosphatidic acid into diacylglycerol. Last, the enzyme diacylglycerol O-acyltransferase synthesizes triacylglycerol from diacylglycerol and a fatty acyl-CoA.

Reactions among these elements
1. Dihydroxyacetone phosphate + NADH => Glycerol 3-phosphate + NAD; catalyst: Glycerol-3-phosphate dehydrogenase [NAD(+)], cytoplasmic (Gpd1)
2. Isodocosanoyl-CoA + Glycerol 3-phosphate => Coenzyme A + LysoPA(i-22:0/0:0); catalyst: Glycerol-3-phosphate acyltransferase (Gpam)
3. LysoPA(i-22:0/0:0) + Isoeicosanoyl-CoA => Coenzyme A + PA(i-22:0/i-20:0); catalyst: 1-Acyl-sn-glycerol-3-phosphate acyltransferase
4. PA(i-22:0/i-20:0) + Water => DG(i-22:0/i-20:0/0:0) + Phosphate; catalyst: Phosphatidate phosphatase
5. DG(i-22:0/i-20:0/0:0) + Decanoyl-CoA => TG(i-22:0/i-20:0/10:0) + Coenzyme A; catalyst: Diacylglycerol O-acyltransferase

Proteins
Glycerol-3-phosphate dehydrogenase [NAD(+)], cytoplasmic (Gpd1, P13707)

Metabolites
Coenzyme A; Decanoyl-CoA; DG(i-22:0/i-20:0/0:0); Dihydroxyacetone phosphate; Glycerol 3-phosphate; Hydrogen Ion; Isodocosanoyl-CoA; Isoeicosanoyl-CoA; LysoPA(i-22:0/0:0); NAD; NADH; PA(i-22:0/i-20:0); Phosphate; TG(i-22:0/i-20:0/10:0); Water

Pathway: De Novo Triacylglycerol Biosynthesis TG(i-22:0/i-20:0/10:0) (PW151000)